# beta-Alanine metabolism - Undibacterium sp. YM2
KEGG pathway uny00410
Organism: Undibacterium sp. YM2 (Prokaryotes > Bacteria > Betaproteobacteria > Undibacterium)
Derived from the reference map by orthology, which does not show that the pathway is active here.
Only part of this genome's gene assignments is listed here.
Class: Metabolism > Metabolism of other amino acids

## Reactions
Propanoyl-CoA <=> Propenoyl-CoA. Electron-transferring flavoprotein + Propanoyl-CoA <=> Reduced electron-transferring flavoprotein + Propenoyl-CoA (R04432, EC 1.3.8.1). Catalysed by butyryl-CoA dehydrogenase: acads (UNDYM_5382).
3-Oxopropanoate => Acetyl-CoA. 3-Oxopropanoate + CoA + NAD+ <=> Acetyl-CoA + CO2 + NADH + H+ (R00705, EC 1.2.1.18, 1.2.1.27). Catalysed by malonate-semialdehyde dehydrogenase (acetylating) / methylmalonate-semialdehyde dehydrogenase: mmsA (UNDYM_1258), mmsA (UNDYM_3767), mmsA (UNDYM_5532).
3-Oxopropanoate => Acetyl-CoA. 3-Oxopropanoate + CoA + NADP+ <=> Acetyl-CoA + CO2 + NADPH + H+ (R00706, EC 1.2.1.18). Catalysed by malonate-semialdehyde dehydrogenase (acetylating) / methylmalonate-semialdehyde dehydrogenase: mmsA.
beta-Alanine => Pantothenate. ATP + (R)-Pantoate + beta-Alanine <=> AMP + Diphosphate + Pantothenate (R02473, EC 6.3.2.1). Catalysed by pantoate--beta-alanine ligase: panC (UNDYM_3114).
L-Aspartate => beta-Alanine. L-Aspartate <=> beta-Alanine + CO2 (R00489, EC 4.1.1.11). Catalysed by aspartate 1-decarboxylase: panD (UNDYM_0962).
5,6-Dihydrouracil <=> 3-Ureidopropionate. 5,6-Dihydrouracil + H2O <=> 3-Ureidopropionate (R02269, EC 3.5.2.2). Catalysed by dihydropyrimidinase: dht (UNDYM_1262).

## Modules complete in this genome
Pyrimidine degradation, uracil => beta-alanine, thymine => 3-aminoisobutanoate (M00046)
